A KEGG organism pathway
Organism: Burkholderia thailandensis MSMB121 (Prokaryotes > Bacteria > Betaproteobacteria > Burkholderia)
The steps and any description are KEGG's general ones. This genome's genes are matched to them by orthology.

Reactions
  trans,trans-Farnesyl diphosphate => Presqualene diphosphate. 2 trans,trans-Farnesyl diphosphate <=> Diphosphate + Presqualene diphosphate (R00702, EC 2.5.1.21). Catalysed by farnesyl-diphosphate farnesyltransferase: BTI_4497.
  Presqualene diphosphate => Squalene. Presqualene diphosphate + NADPH + H+ <=> Diphosphate + Squalene + NADP+ (R02872, EC 2.5.1.21). Catalysed by farnesyl-diphosphate farnesyltransferase: BTI_4497.
  Squalene <=> Diploptene (R07322, EC 5.4.99.17). Catalysed by squalene-hopene/tetraprenyl-beta-curcumene cyclase: shc (BTI_4772).
  Squalene => Diplopterol. Squalene + H2O <=> Diplopterol (R07323, EC 4.2.1.129). Catalysed by squalene-hopene/tetraprenyl-beta-curcumene cyclase: shc.

This pathway is Sesquiterpenoid and triterpenoid biosynthesis - Burkholderia thailandensis MSMB121.
KEGG pathway btd00909
Class: Metabolism > Metabolism of terpenoids and polyketides
